Phosphoglycerolipid metabolism in an organism or community that the file does not name (part 8 of 8)
Subsystem of iLB1027_lipid (pwendering/respiration_modelling), a genome-scale metabolic model of an organism or community that the file does not name. It holds 628 reactions and 32 genes.

537. Phosphatidate phosphatase (18:0/16:1(9Z)) (PAPA_STC_HDE_h), EC 3.1.3.4
   H2O + 1-octadecanoyl-2-9-hexadecenoyl-sn-glycerol-3-phosphate → Phosphate + 1,2-Diacyl-sn-glycerol(18:0/16:1(9Z))  (chloroplast)
   Genes: 304892
   KEGG R02239
   Note: Based on homology.

538. Phosphatidate phosphatase (16:1(9Z)/18:1(9Z)) (PAPA_HDE_OLE_h), EC 3.1.3.4
   H2O + 1-9-hexadecenoyl-2-9-octadecenoyl-sn-glycerol-3-phosphate → Phosphate + 1,2-Diacyl-sn-glycerol(16:1(9Z)/18:1(9Z))  (chloroplast)
   Genes: 304892
   KEGG R02239
   Note: Based on homology.

539. Phosphatidate phosphatase (16:0/16:0) (PAPA_PALM_PALM_h), EC 3.1.3.4
   H2O + 1-hexadecanoyl-2-hexadecanoyl-sn-glycerol-3-phosphate → Phosphate + 1,2-Diacyl-sn-glycerol(16:0/16:0)  (chloroplast)
   Genes: 304892
   KEGG R02239
   Note: Based on homology.

540. 2-lysophosphatidylcholine O-acyl transferase (20:5(5Z,8Z,11Z,14Z,17Z)/16:2(9Z,12Z)) (LPCAT_EPA_HDDE_c), EC 2.3.1.23
   (9Z,12Z)-hexadecadienyl-CoA + 1-20:5(5Z,8Z,11Z,14Z,17Z)-2-lysophosphatidylcholine → CoA + Phosphatidylcholine (20:5(5Z,8Z,11Z,14Z,17Z)/16:2(9Z,12Z))  (cytoplasm)
   Genes: 306112
   KEGG R01318
   Note: Based on homology. Reattachment of FAs to lyso-PC/PE. Part of the acyl editing of PC that enriches the EPA pool (www.plantphysiol.org/cgi/doi/10.1104/pp.112.204438)

541. Phosphatidate phosphatase(14:0/18:2(9Z,12Z)) (PAPA_MYRS_LNA_c), EC 3.1.3.4
   H2O + 1-tetradecanoyl-2-9,12-octadecadienoyl-sn-glycerol-3-phosphate → Phosphate + 1,2-Diacyl-sn-glycerol(14:0/18:2(9Z,12Z))  (cytoplasm)
   Genes: (309510) or (302974) or (311170)
   KEGG R02239
   Note: Based on homology. Genes not characterized. Homology to Arabidopsis and human PAP2/Lipin

542. Diacylglycerol kinase(14:0/18:2(9Z,12Z)) (DAGK_MYRS_LNA_c), EC 2.7.1.107
   ATP + 1,2-Diacyl-sn-glycerol(14:0/18:2(9Z,12Z)) → H+ + ADP + 1-tetradecanoyl-2-9,12-octadecadienoyl-sn-glycerol-3-phosphate  (cytoplasm)
   Genes: 306525
   KEGG R02240
   Note: Based on homology.

543. Phosphatidate phosphatase(16:0/18:2(9Z,12Z)) (PAPA_PALM_LNA_c), EC 3.1.3.4
   H2O + 1-hexadecanoyl-2-9,12-octadecadienoyl-sn-glycerol-3-phosphate → Phosphate + 1,2-Diacyl-sn-glycerol(16:0/18:2(9Z,12Z))  (cytoplasm)
   Genes: (309510) or (302974) or (311170)
   KEGG R02239
   Note: Based on homology. Genes not characterized. Homology to Arabidopsis and human PAP2/Lipin

544. Diacylglycerol kinase(16:0/18:2(9Z,12Z)) (DAGK_PALM_LNA_c), EC 2.7.1.107
   ATP + 1,2-Diacyl-sn-glycerol(16:0/18:2(9Z,12Z)) → H+ + ADP + 1-hexadecanoyl-2-9,12-octadecadienoyl-sn-glycerol-3-phosphate  (cytoplasm)
   Genes: 306525
   KEGG R02240
   Note: Based on homology.

545. CDP-diacylglycerol synthase(16:0/18:2(9Z,12Z)) (CDPDAGS_PALM_LNA_c), EC 2.7.7.41
   H+ + CTP + 1-hexadecanoyl-2-9,12-octadecadienoyl-sn-glycerol-3-phosphate → Diphosphate + CDP-1,2-diacyl-sn-glycerol(16:0/18:2(9Z,12Z))  (cytoplasm)
   Genes: (302094) or (302363)
   KEGG R01799
   Note: Based on homology. Genes not characterized. 302363 has no good localization information; may be in other compartments.

546. CDP-diacylglycerol: myo-inositol 3-phosphatidyl transferase (16:0/18:2(9Z,12Z)) (CDIPT_PALM_LNA_c), EC 2.7.8.11
   myo-Inositol + CDP-1,2-diacyl-sn-glycerol(16:0/18:2(9Z,12Z)) → H+ + CMP + phosphatidylinositol(16:0/18:2(9Z,12Z))  (cytoplasm)
   Genes: 300838
   KEGG R01802
   Note: Based on homology. Gene not characterized. Only included PI lipids based on detected FAs in doi:10.1016/S0031-9422(97)01080-7 (Alonso et.al. Phytochemistry 47(8) 1473-1481).

547. Phosphatidate phosphatase(16:1(9Z)/18:2(9Z,12Z)) (PAPA_HDE_LNA_c), EC 3.1.3.4
   H2O + 1-9-hexadecenoyl-2-9,12-octadecadienoyl-sn-glycerol-3-phosphate → Phosphate + 1,2-Diacyl-sn-glycerol(16:1(9Z)/18:2(9Z,12Z))  (cytoplasm)
   Genes: (309510) or (302974) or (311170)
   KEGG R02239
   Note: Based on homology. Genes not characterized. Homology to Arabidopsis and human PAP2/Lipin

548. Diacylglycerol kinase(16:1(9Z)/18:2(9Z,12Z)) (DAGK_HDE_LNA_c), EC 2.7.1.107
   ATP + 1,2-Diacyl-sn-glycerol(16:1(9Z)/18:2(9Z,12Z)) → H+ + ADP + 1-9-hexadecenoyl-2-9,12-octadecadienoyl-sn-glycerol-3-phosphate  (cytoplasm)
   Genes: 306525
   KEGG R02240
   Note: Based on homology.

549. CDP-diacylglycerol synthase(16:1(9Z)/18:2(9Z,12Z)) (CDPDAGS_HDE_LNA_c), EC 2.7.7.41
   H+ + CTP + 1-9-hexadecenoyl-2-9,12-octadecadienoyl-sn-glycerol-3-phosphate → Diphosphate + CDP-1,2-diacyl-sn-glycerol(16:1(9Z)/18:2(9Z,12Z))  (cytoplasm)
   Genes: (302094) or (302363)
   KEGG R01799
   Note: Based on homology. Genes not characterized. 302363 has no good localization information; may be in other compartments.

550. CDP-diacylglycerol: myo-inositol 3-phosphatidyl transferase (16:1(9Z)/18:2(9Z,12Z)) (CDIPT_HDE_LNA_c), EC 2.7.8.11
   myo-Inositol + CDP-1,2-diacyl-sn-glycerol(16:1(9Z)/18:2(9Z,12Z)) → H+ + CMP + phosphatidylinositol(16:1(9Z)/18:2(9Z,12Z))  (cytoplasm)
   Genes: 300838
   KEGG R01802
   Note: Based on homology. Gene not characterized. Only included PI lipids based on detected FAs in doi:10.1016/S0031-9422(97)01080-7 (Alonso et.al. Phytochemistry 47(8) 1473-1481).

551. Phosphatidate phosphatase(18:0/18:2(9Z,12Z)) (PAPA_STC_LNA_c), EC 3.1.3.4
   H2O + 1-octadecanoyl-2-9,12-octadecadienoyl-sn-glycerol-3-phosphate → Phosphate + 1,2-Diacyl-sn-glycerol(18:0/18:2(9Z,12Z))  (cytoplasm)
   Genes: (309510) or (302974) or (311170)
   KEGG R02239
   Note: Based on homology. Genes not characterized. Homology to Arabidopsis and human PAP2/Lipin

552. Diacylglycerol kinase(18:0/18:2(9Z,12Z)) (DAGK_STC_LNA_c), EC 2.7.1.107
   ATP + 1,2-Diacyl-sn-glycerol(18:0/18:2(9Z,12Z)) → H+ + ADP + 1-octadecanoyl-2-9,12-octadecadienoyl-sn-glycerol-3-phosphate  (cytoplasm)
   Genes: 306525
   KEGG R02240
   Note: Based on homology.

553. Phosphatidate phosphatase(18:2(9Z,12Z)/14:0) (PAPA_LNA_MYRS_c), EC 3.1.3.4
   H2O + 1-9,12-octadecadienoyl-2-tetradecanoyl-sn-glycerol-3-phosphate → Phosphate + 1,2-Diacyl-sn-glycerol(18:2(9Z,12Z)/14:0)  (cytoplasm)
   Genes: (309510) or (302974) or (311170)
   KEGG R02239
   Note: Based on homology. Genes not characterized. Homology to Arabidopsis and human PAP2/Lipin

554. Diacylglycerol kinase(18:2(9Z,12Z)/14:0) (DAGK_LNA_MYRS_c), EC 2.7.1.107
   ATP + 1,2-Diacyl-sn-glycerol(18:2(9Z,12Z)/14:0) → H+ + ADP + 1-9,12-octadecadienoyl-2-tetradecanoyl-sn-glycerol-3-phosphate  (cytoplasm)
   Genes: 306525
   KEGG R02240
   Note: Based on homology.

555. Phosphatidate phosphatase(18:2(9Z,12Z)/16:0) (PAPA_LNA_PALM_c), EC 3.1.3.4
   H2O + 1-9,12-octadecadienoyl-2-hexadecanoyl-sn-glycerol-3-phosphate → Phosphate + 1,2-Diacyl-sn-glycerol(18:2(9Z,12Z)/16:0)  (cytoplasm)
   Genes: (309510) or (302974) or (311170)
   KEGG R02239
   Note: Based on homology. Genes not characterized. Homology to Arabidopsis and human PAP2/Lipin

556. Diacylglycerol kinase(18:2(9Z,12Z)/16:0) (DAGK_LNA_PALM_c), EC 2.7.1.107
   ATP + 1,2-Diacyl-sn-glycerol(18:2(9Z,12Z)/16:0) → H+ + ADP + 1-9,12-octadecadienoyl-2-hexadecanoyl-sn-glycerol-3-phosphate  (cytoplasm)
   Genes: 306525
   KEGG R02240
   Note: Based on homology.

557. CDP-diacylglycerol synthase(18:2(9Z,12Z)/16:0) (CDPDAGS_LNA_PALM_c), EC 2.7.7.41
   H+ + CTP + 1-9,12-octadecadienoyl-2-hexadecanoyl-sn-glycerol-3-phosphate → Diphosphate + CDP-1,2-diacyl-sn-glycerol(18:2(9Z,12Z)/16:0)  (cytoplasm)
   Genes: (302094) or (302363)
   KEGG R01799
   Note: Based on homology. Genes not characterized. 302363 has no good localization information; may be in other compartments.

558. CDP-diacylglycerol: myo-inositol 3-phosphatidyl transferase (18:2(9Z,12Z)/16:0) (CDIPT_LNA_PALM_c), EC 2.7.8.11
   myo-Inositol + CDP-1,2-diacyl-sn-glycerol(18:2(9Z,12Z)/16:0) → H+ + CMP + phosphatidylinositol(18:2(9Z,12Z)/16:0)  (cytoplasm)
   Genes: 300838
   KEGG R01802
   Note: Based on homology. Gene not characterized. Only included PI lipids based on detected FAs in doi:10.1016/S0031-9422(97)01080-7 (Alonso et.al. Phytochemistry 47(8) 1473-1481).

559. Phosphatidate phosphatase(18:2(9Z,12Z)/16:1(9Z)) (PAPA_LNA_HDE_c), EC 3.1.3.4
   H2O + 1-9,12-octadecadienoyl-2-9-hexadecenoyl-sn-glycerol-3-phosphate → Phosphate + 1,2-Diacyl-sn-glycerol(18:2(9Z,12Z)/16:1(9Z))  (cytoplasm)
   Genes: (309510) or (302974) or (311170)
   KEGG R02239
   Note: Based on homology. Genes not characterized. Homology to Arabidopsis and human PAP2/Lipin

560. Diacylglycerol kinase(18:2(9Z,12Z)/16:1(9Z)) (DAGK_LNA_HDE_c), EC 2.7.1.107
   ATP + 1,2-Diacyl-sn-glycerol(18:2(9Z,12Z)/16:1(9Z)) → H+ + ADP + 1-9,12-octadecadienoyl-2-9-hexadecenoyl-sn-glycerol-3-phosphate  (cytoplasm)
   Genes: 306525
   KEGG R02240
   Note: Based on homology.

561. CDP-diacylglycerol synthase(18:2(9Z,12Z)/16:1(9Z)) (CDPDAGS_LNA_HDE_c), EC 2.7.7.41
   H+ + CTP + 1-9,12-octadecadienoyl-2-9-hexadecenoyl-sn-glycerol-3-phosphate → Diphosphate + CDP-1,2-diacyl-sn-glycerol(18:2(9Z,12Z)/16:1(9Z))  (cytoplasm)
   Genes: (302094) or (302363)
   KEGG R01799
   Note: Based on homology. Genes not characterized. 302363 has no good localization information; may be in other compartments.

562. CDP-diacylglycerol: myo-inositol 3-phosphatidyl transferase (18:2(9Z,12Z)/16:1(9Z)) (CDIPT_LNA_HDE_c), EC 2.7.8.11
   myo-Inositol + CDP-1,2-diacyl-sn-glycerol(18:2(9Z,12Z)/16:1(9Z)) → H+ + CMP + phosphatidylinositol(18:2(9Z,12Z)/16:1(9Z))  (cytoplasm)
   Genes: 300838
   KEGG R01802
   Note: Based on homology. Gene not characterized. Only included PI lipids based on detected FAs in doi:10.1016/S0031-9422(97)01080-7 (Alonso et.al. Phytochemistry 47(8) 1473-1481).

563. Phosphatidate phosphatase(18:2(9Z,12Z)/18:0) (PAPA_LNA_STC_c), EC 3.1.3.4
   H2O + 1-9,12-octadecadienoyl-2-octadecanoyl-sn-glycerol-3-phosphate → Phosphate + 1,2-Diacyl-sn-glycerol(18:2(9Z,12Z)/18:0)  (cytoplasm)
   Genes: (309510) or (302974) or (311170)
   KEGG R02239
   Note: Based on homology. Genes not characterized. Homology to Arabidopsis and human PAP2/Lipin

564. Diacylglycerol kinase(18:2(9Z,12Z)/18:0) (DAGK_LNA_STC_c), EC 2.7.1.107
   ATP + 1,2-Diacyl-sn-glycerol(18:2(9Z,12Z)/18:0) → H+ + ADP + 1-9,12-octadecadienoyl-2-octadecanoyl-sn-glycerol-3-phosphate  (cytoplasm)
   Genes: 306525
   KEGG R02240
   Note: Based on homology.

565. Phosphatidate phosphatase(18:2(9Z,12Z)/18:1(9Z)) (PAPA_LNA_OLE_c), EC 3.1.3.4
   H2O + 1-9,12-octadecadienoyl-2-9-octadecenoyl-sn-glycerol-3-phosphate → Phosphate + 1,2-Diacyl-sn-glycerol(18:2(9Z,12Z)/18:1(9Z))  (cytoplasm)
   Genes: (309510) or (302974) or (311170)
   KEGG R02239
   Note: Based on homology. Genes not characterized. Homology to Arabidopsis and human PAP2/Lipin

566. Diacylglycerol kinase(18:2(9Z,12Z)/18:1(9Z)) (DAGK_LNA_OLE_c), EC 2.7.1.107
   ATP + 1,2-Diacyl-sn-glycerol(18:2(9Z,12Z)/18:1(9Z)) → H+ + ADP + 1-9,12-octadecadienoyl-2-9-octadecenoyl-sn-glycerol-3-phosphate  (cytoplasm)
   Genes: 306525
   KEGG R02240
   Note: Based on homology.

567. Phosphatidate phosphatase(18:1(9Z)/18:2(9Z,12Z)) (PAPA_OLE_LNA_c), EC 3.1.3.4
   H2O + 1-9-octadecenoyl-2-9,12-octadecadienoyl-sn-glycerol-3-phosphate → Phosphate + 1,2-Diacyl-sn-glycerol(18:1(9Z)/18:2(9Z,12Z))  (cytoplasm)
   Genes: (309510) or (302974) or (311170)
   KEGG R02239
   Note: Based on homology. Genes not characterized. Homology to Arabidopsis and human PAP2/Lipin

568. Diacylglycerol kinase(18:1(9Z)/18:2(9Z,12Z)) (DAGK_OLE_LNA_c), EC 2.7.1.107
   ATP + 1,2-Diacyl-sn-glycerol(18:1(9Z)/18:2(9Z,12Z)) → H+ + ADP + 1-9-octadecenoyl-2-9,12-octadecadienoyl-sn-glycerol-3-phosphate  (cytoplasm)
   Genes: 306525
   KEGG R02240
   Note: Based on homology.

569. Phosphatidate phosphatase(18:2(9Z,12Z)/20:5(5Z,8Z,11Z,14Z,17Z)) (PAPA_LNA_EPA_c), EC 3.1.3.4
   H2O + 1-9,12-octadecadienoyl-2-5,8,11,14,17-eicosapentaenoyl-sn-glycerol-3-phosphate → Phosphate + 1,2-Diacyl-sn-glycerol(18:2(9Z,12Z)/20:5(5Z,8Z,11Z,14Z,17Z))  (cytoplasm)
   Genes: (309510) or (302974) or (311170)
   KEGG R02239
   Note: Based on homology. Genes not characterized. Homology to Arabidopsis and human PAP2/Lipin

570. Diacylglycerol kinase(18:2(9Z,12Z)/20:5(5Z,8Z,11Z,14Z,17Z)) (DAGK_LNA_EPA_c), EC 2.7.1.107
   ATP + 1,2-Diacyl-sn-glycerol(18:2(9Z,12Z)/20:5(5Z,8Z,11Z,14Z,17Z)) → H+ + ADP + 1-9,12-octadecadienoyl-2-5,8,11,14,17-eicosapentaenoyl-sn-glycerol-3-phosphate  (cytoplasm)
   Genes: 306525
   KEGG R02240
   Note: Based on homology.

571. CDP-diacylglycerol synthase(18:2(9Z,12Z)/20:5(5Z,8Z,11Z,14Z,17Z)) (CDPDAGS_LNA_EPA_c), EC 2.7.7.41
   H+ + CTP + 1-9,12-octadecadienoyl-2-5,8,11,14,17-eicosapentaenoyl-sn-glycerol-3-phosphate → Diphosphate + CDP-1,2-diacyl-sn-glycerol(18:2(9Z,12Z)/20:5(5Z,8Z,11Z,14Z,17Z))  (cytoplasm)
   Genes: (302094) or (302363)
   KEGG R01799
   Note: Based on homology. Genes not characterized. 302363 has no good localization information; may be in other compartments.

572. CDP-diacylglycerol: myo-inositol 3-phosphatidyl transferase (18:2(9Z,12Z)/20:5(5Z,8Z,11Z,14Z,17Z)) (CDIPT_LNA_EPA_c), EC 2.7.8.11
   myo-Inositol + CDP-1,2-diacyl-sn-glycerol(18:2(9Z,12Z)/20:5(5Z,8Z,11Z,14Z,17Z)) → H+ + CMP + phosphatidylinositol(18:2(9Z,12Z)/20:5(5Z,8Z,11Z,14Z,17Z))  (cytoplasm)
   Genes: 300838
   KEGG R01802
   Note: Based on homology. Gene not characterized. Only included PI lipids based on detected FAs in doi:10.1016/S0031-9422(97)01080-7 (Alonso et.al. Phytochemistry 47(8) 1473-1481).

573. Phosphatidate phosphatase(18:2(9Z,12Z)/22:6(4Z,7Z,10Z,13Z,16Z,19Z)) (PAPA_LNA_DHA_c), EC 3.1.3.4
   H2O + 1-9,12-octadecadienoyl-2-4,7,10,13,16,19-docosahexaenoyl-sn-glycerol-3-phosphate → Phosphate + 1,2-Diacyl-sn-glycerol(18:2(9Z,12Z)/22:6(4Z,7Z,10Z,13Z,16Z,19Z))  (cytoplasm)
   Genes: (309510) or (302974) or (311170)
   KEGG R02239
   Note: Based on homology. Genes not characterized. Homology to Arabidopsis and human PAP2/Lipin

574. Diacylglycerol kinase(18:2(9Z,12Z)/22:6(4Z,7Z,10Z,13Z,16Z,19Z)) (DAGK_LNA_DHA_c), EC 2.7.1.107
   ATP + 1,2-Diacyl-sn-glycerol(18:2(9Z,12Z)/22:6(4Z,7Z,10Z,13Z,16Z,19Z)) → H+ + ADP + 1-9,12-octadecadienoyl-2-4,7,10,13,16,19-docosahexaenoyl-sn-glycerol-3-phosphate  (cytoplasm)
   Genes: 306525
   KEGG R02240
   Note: Based on homology.

575. Phosphatidate phosphatase(20:5(5Z,8Z,11Z,14Z,17Z)/18:2(9Z,12Z)) (PAPA_EPA_LNA_c), EC 3.1.3.4
   H2O + 1-5,8,11,14,17-eicosapentaenoyl-2-9,12-octadecadienoyl-sn-glycerol-3-phosphate → Phosphate + 1,2-Diacyl-sn-glycerol(20:5(5Z,8Z,11Z,14Z,17Z)/18:2(9Z,12Z))  (cytoplasm)
   Genes: (309510) or (302974) or (311170)
   KEGG R02239
   Note: Based on homology. Genes not characterized. Homology to Arabidopsis and human PAP2/Lipin

576. Diacylglycerol kinase(20:5(5Z,8Z,11Z,14Z,17Z)/18:2(9Z,12Z)) (DAGK_EPA_LNA_c), EC 2.7.1.107
   ATP + 1,2-Diacyl-sn-glycerol(20:5(5Z,8Z,11Z,14Z,17Z)/18:2(9Z,12Z)) → H+ + ADP + 1-5,8,11,14,17-eicosapentaenoyl-2-9,12-octadecadienoyl-sn-glycerol-3-phosphate  (cytoplasm)
   Genes: 306525
   KEGG R02240
   Note: Based on homology.

577. CDP-diacylglycerol synthase(20:5(5Z,8Z,11Z,14Z,17Z)/18:2(9Z,12Z)) (CDPDAGS_EPA_LNA_c), EC 2.7.7.41
   H+ + CTP + 1-5,8,11,14,17-eicosapentaenoyl-2-9,12-octadecadienoyl-sn-glycerol-3-phosphate → Diphosphate + CDP-1,2-diacyl-sn-glycerol(20:5(5Z,8Z,11Z,14Z,17Z)/18:2(9Z,12Z))  (cytoplasm)
   Genes: (302094) or (302363)
   KEGG R01799
   Note: Based on homology. Genes not characterized. 302363 has no good localization information; may be in other compartments.

578. CDP-diacylglycerol: myo-inositol 3-phosphatidyl transferase (20:5(5Z,8Z,11Z,14Z,17Z)/18:2(9Z,12Z)) (CDIPT_EPA_LNA_c), EC 2.7.8.11
   myo-Inositol + CDP-1,2-diacyl-sn-glycerol(20:5(5Z,8Z,11Z,14Z,17Z)/18:2(9Z,12Z)) → H+ + CMP + phosphatidylinositol(20:5(5Z,8Z,11Z,14Z,17Z)/18:2(9Z,12Z))  (cytoplasm)
   Genes: 300838
   KEGG R01802
   Note: Based on homology. Gene not characterized. Only included PI lipids based on detected FAs in doi:10.1016/S0031-9422(97)01080-7 (Alonso et.al. Phytochemistry 47(8) 1473-1481).

579. Phosphatidate phosphatase(22:6(4Z,7Z,10Z,13Z,16Z,19Z)/18:2(9Z,12Z)) (PAPA_DHA_LNA_c), EC 3.1.3.4
   H2O + 1-4,7,10,13,16,19-docosahexaenoyl-2-9,12-octadecadienoyl-sn-glycerol-3-phosphate → Phosphate + 1,2-Diacyl-sn-glycerol(22:6(4Z,7Z,10Z,13Z,16Z,19Z)/18:2(9Z,12Z))  (cytoplasm)
   Genes: (309510) or (302974) or (311170)
   KEGG R02239
   Note: Based on homology. Genes not characterized. Homology to Arabidopsis and human PAP2/Lipin

580. Diacylglycerol kinase(22:6(4Z,7Z,10Z,13Z,16Z,19Z)/18:2(9Z,12Z)) (DAGK_DHA_LNA_c), EC 2.7.1.107
   ATP + 1,2-Diacyl-sn-glycerol(22:6(4Z,7Z,10Z,13Z,16Z,19Z)/18:2(9Z,12Z)) → H+ + ADP + 1-4,7,10,13,16,19-docosahexaenoyl-2-9,12-octadecadienoyl-sn-glycerol-3-phosphate  (cytoplasm)
   Genes: 306525
   KEGG R02240
   Note: Based on homology.

581. Phosphatidate phosphatase(14:0/18:3(6Z,9Z,12Z)) (PAPA_MYRS_GLNA_c), EC 3.1.3.4
   H2O + 1-tetradecanoyl-2-6,9,12-octadecatrienoyl-sn-glycerol-3-phosphate → Phosphate + 1,2-Diacyl-sn-glycerol(14:0/18:3(6Z,9Z,12Z))  (cytoplasm)
   Genes: (309510) or (302974) or (311170)
   KEGG R02239
   Note: Based on homology. Genes not characterized. Homology to Arabidopsis and human PAP2/Lipin

582. Diacylglycerol kinase(14:0/18:3(6Z,9Z,12Z)) (DAGK_MYRS_GLNA_c), EC 2.7.1.107
   ATP + 1,2-Diacyl-sn-glycerol(14:0/18:3(6Z,9Z,12Z)) → H+ + ADP + 1-tetradecanoyl-2-6,9,12-octadecatrienoyl-sn-glycerol-3-phosphate  (cytoplasm)
   Genes: 306525
   KEGG R02240
   Note: Based on homology.

583. Phosphatidate phosphatase(16:0/18:3(6Z,9Z,12Z)) (PAPA_PALM_GLNA_c), EC 3.1.3.4
   H2O + 1-hexadecanoyl-2-6,9,12-octadecatrienoyl-sn-glycerol-3-phosphate → Phosphate + 1,2-Diacyl-sn-glycerol(16:0/18:3(6Z,9Z,12Z))  (cytoplasm)
   Genes: (309510) or (302974) or (311170)
   KEGG R02239
   Note: Based on homology. Genes not characterized. Homology to Arabidopsis and human PAP2/Lipin

584. Diacylglycerol kinase(16:0/18:3(6Z,9Z,12Z)) (DAGK_PALM_GLNA_c), EC 2.7.1.107
   ATP + 1,2-Diacyl-sn-glycerol(16:0/18:3(6Z,9Z,12Z)) → H+ + ADP + 1-hexadecanoyl-2-6,9,12-octadecatrienoyl-sn-glycerol-3-phosphate  (cytoplasm)
   Genes: 306525
   KEGG R02240
   Note: Based on homology.

585. Phosphatidate phosphatase(16:1(9Z)/18:3(6Z,9Z,12Z)) (PAPA_HDE_GLNA_c), EC 3.1.3.4
   H2O + 1-9-hexadecenoyl-2-6,9,12-octadecatrienoyl-sn-glycerol-3-phosphate → Phosphate + 1,2-Diacyl-sn-glycerol(16:1(9Z)/18:3(6Z,9Z,12Z))  (cytoplasm)
   Genes: (309510) or (302974) or (311170)
   KEGG R02239
   Note: Based on homology. Genes not characterized. Homology to Arabidopsis and human PAP2/Lipin

586. Diacylglycerol kinase(16:1(9Z)/18:3(6Z,9Z,12Z)) (DAGK_HDE_GLNA_c), EC 2.7.1.107
   ATP + 1,2-Diacyl-sn-glycerol(16:1(9Z)/18:3(6Z,9Z,12Z)) → H+ + ADP + 1-9-hexadecenoyl-2-6,9,12-octadecatrienoyl-sn-glycerol-3-phosphate  (cytoplasm)
   Genes: 306525
   KEGG R02240
   Note: Based on homology.

587. Phosphatidate phosphatase(18:0/18:3(6Z,9Z,12Z)) (PAPA_STC_GLNA_c), EC 3.1.3.4
   H2O + 1-octadecanoyl-2-6,9,12-octadecatrienoyl-sn-glycerol-3-phosphate → Phosphate + 1,2-Diacyl-sn-glycerol(18:0/18:3(6Z,9Z,12Z))  (cytoplasm)
   Genes: (309510) or (302974) or (311170)
   KEGG R02239
   Note: Based on homology. Genes not characterized. Homology to Arabidopsis and human PAP2/Lipin

588. Diacylglycerol kinase(18:0/18:3(6Z,9Z,12Z)) (DAGK_STC_GLNA_c), EC 2.7.1.107
   ATP + 1,2-Diacyl-sn-glycerol(18:0/18:3(6Z,9Z,12Z)) → H+ + ADP + 1-octadecanoyl-2-6,9,12-octadecatrienoyl-sn-glycerol-3-phosphate  (cytoplasm)
   Genes: 306525
   KEGG R02240
   Note: Based on homology.

589. Phosphatidate phosphatase(18:2(9Z,12Z)/18:3(6Z,9Z,12Z)) (PAPA_LNA_GLNA_c), EC 3.1.3.4
   H2O + 1-9,12-octadecadienoyl-2-6,9,12-octadecatrienoyl-sn-glycerol-3-phosphate → Phosphate + 1,2-Diacyl-sn-glycerol(18:2(9Z,12Z)/18:3(6Z,9Z,12Z))  (cytoplasm)
   Genes: (309510) or (302974) or (311170)
   KEGG R02239
   Note: Based on homology. Genes not characterized. Homology to Arabidopsis and human PAP2/Lipin

590. Diacylglycerol kinase(18:2(9Z,12Z)/18:3(6Z,9Z,12Z)) (DAGK_LNA_GLNA_c), EC 2.7.1.107
   ATP + 1,2-Diacyl-sn-glycerol(18:2(9Z,12Z)/18:3(6Z,9Z,12Z)) → H+ + ADP + 1-9,12-octadecadienoyl-2-6,9,12-octadecatrienoyl-sn-glycerol-3-phosphate  (cytoplasm)
   Genes: 306525
   KEGG R02240
   Note: Based on homology.

591. Phosphatidate phosphatase(18:1(9Z)/18:3(6Z,9Z,12Z)) (PAPA_OLE_GLNA_c), EC 3.1.3.4
   H2O + 1-9-octadecenoyl-2-6,9,12-octadecatrienoyl-sn-glycerol-3-phosphate → Phosphate + 1,2-Diacyl-sn-glycerol(18:1(9Z)/18:3(6Z,9Z,12Z))  (cytoplasm)
   Genes: (309510) or (302974) or (311170)
   KEGG R02239
   Note: Based on homology. Genes not characterized. Homology to Arabidopsis and human PAP2/Lipin

592. Diacylglycerol kinase(18:1(9Z)/18:3(6Z,9Z,12Z)) (DAGK_OLE_GLNA_c), EC 2.7.1.107
   ATP + 1,2-Diacyl-sn-glycerol(18:1(9Z)/18:3(6Z,9Z,12Z)) → H+ + ADP + 1-9-octadecenoyl-2-6,9,12-octadecatrienoyl-sn-glycerol-3-phosphate  (cytoplasm)
   Genes: 306525
   KEGG R02240
   Note: Based on homology.

593. Phosphatidate phosphatase(20:5(5Z,8Z,11Z,14Z,17Z)/18:3(6Z,9Z,12Z)) (PAPA_EPA_GLNA_c), EC 3.1.3.4
   H2O + 1-5,8,11,14,17-eicosapentaenoyl-2-6,9,12-octadecatrienoyl-sn-glycerol-3-phosphate → Phosphate + 1,2-Diacyl-sn-glycerol(20:5(5Z,8Z,11Z,14Z,17Z)/18:3(6Z,9Z,12Z))  (cytoplasm)
   Genes: (309510) or (302974) or (311170)
   KEGG R02239
   Note: Based on homology. Genes not characterized. Homology to Arabidopsis and human PAP2/Lipin

594. Diacylglycerol kinase(20:5(5Z,8Z,11Z,14Z,17Z)/18:3(6Z,9Z,12Z)) (DAGK_EPA_GLNA_c), EC 2.7.1.107
   ATP + 1,2-Diacyl-sn-glycerol(20:5(5Z,8Z,11Z,14Z,17Z)/18:3(6Z,9Z,12Z)) → H+ + ADP + 1-5,8,11,14,17-eicosapentaenoyl-2-6,9,12-octadecatrienoyl-sn-glycerol-3-phosphate  (cytoplasm)
   Genes: 306525
   KEGG R02240
   Note: Based on homology.

595. Phosphatidate phosphatase(22:6(4Z,7Z,10Z,13Z,16Z,19Z)/18:3(6Z,9Z,12Z)) (PAPA_DHA_GLNA_c), EC 3.1.3.4
   H2O + 1-4,7,10,13,16,19-docosahexaenoyl-2-6,9,12-octadecatrienoyl-sn-glycerol-3-phosphate → Phosphate + 1,2-Diacyl-sn-glycerol(22:6(4Z,7Z,10Z,13Z,16Z,19Z)/18:3(6Z,9Z,12Z))  (cytoplasm)
   Genes: (309510) or (302974) or (311170)
   KEGG R02239
   Note: Based on homology. Genes not characterized. Homology to Arabidopsis and human PAP2/Lipin

596. Diacylglycerol kinase(22:6(4Z,7Z,10Z,13Z,16Z,19Z)/18:3(6Z,9Z,12Z)) (DAGK_DHA_GLNA_c), EC 2.7.1.107
   ATP + 1,2-Diacyl-sn-glycerol(22:6(4Z,7Z,10Z,13Z,16Z,19Z)/18:3(6Z,9Z,12Z)) → H+ + ADP + 1-4,7,10,13,16,19-docosahexaenoyl-2-6,9,12-octadecatrienoyl-sn-glycerol-3-phosphate  (cytoplasm)
   Genes: 306525
   KEGG R02240
   Note: Based on homology.

597. Phosphatidate phosphatase(14:0/18:3(9Z,12Z,15Z)) (PAPA_MYRS_ALNA_c), EC 3.1.3.4
   H2O + 1-tetradecanoyl-2-9,12,15-octadecatrienoyl-sn-glycerol-3-phosphate → Phosphate + 1,2-Diacyl-sn-glycerol(14:0/18:3(9Z,12Z,15Z))  (cytoplasm)
   Genes: (309510) or (302974) or (311170)
   KEGG R02239
   Note: Based on homology. Genes not characterized. Homology to Arabidopsis and human PAP2/Lipin

598. Diacylglycerol kinase(14:0/18:3(9Z,12Z,15Z)) (DAGK_MYRS_ALNA_c), EC 2.7.1.107
   ATP + 1,2-Diacyl-sn-glycerol(14:0/18:3(9Z,12Z,15Z)) → H+ + ADP + 1-tetradecanoyl-2-9,12,15-octadecatrienoyl-sn-glycerol-3-phosphate  (cytoplasm)
   Genes: 306525
   KEGG R02240
   Note: Based on homology.

599. Phosphatidate phosphatase(16:0/18:3(9Z,12Z,15Z)) (PAPA_PALM_ALNA_c), EC 3.1.3.4
   H2O + 1-hexadecanoyl-2-9,12,15-octadecatrienoyl-sn-glycerol-3-phosphate → Phosphate + 1,2-Diacyl-sn-glycerol(16:0/18:3(9Z,12Z,15Z))  (cytoplasm)
   Genes: (309510) or (302974) or (311170)
   KEGG R02239
   Note: Based on homology. Genes not characterized. Homology to Arabidopsis and human PAP2/Lipin

600. Diacylglycerol kinase(16:0/18:3(9Z,12Z,15Z)) (DAGK_PALM_ALNA_c), EC 2.7.1.107
   ATP + 1,2-Diacyl-sn-glycerol(16:0/18:3(9Z,12Z,15Z)) → H+ + ADP + 1-hexadecanoyl-2-9,12,15-octadecatrienoyl-sn-glycerol-3-phosphate  (cytoplasm)
   Genes: 306525
   KEGG R02240
   Note: Based on homology.

601. Phosphatidate phosphatase(16:1(9Z)/18:3(9Z,12Z,15Z)) (PAPA_HDE_ALNA_c), EC 3.1.3.4
   H2O + 1-9-hexadecenoyl-2-9,12,15-octadecatrienoyl-sn-glycerol-3-phosphate → Phosphate + 1,2-Diacyl-sn-glycerol(16:1(9Z)/18:3(9Z,12Z,15Z))  (cytoplasm)
   Genes: (309510) or (302974) or (311170)
   KEGG R02239
   Note: Based on homology. Genes not characterized. Homology to Arabidopsis and human PAP2/Lipin

602. Diacylglycerol kinase(16:1(9Z)/18:3(9Z,12Z,15Z)) (DAGK_HDE_ALNA_c), EC 2.7.1.107
   ATP + 1,2-Diacyl-sn-glycerol(16:1(9Z)/18:3(9Z,12Z,15Z)) → H+ + ADP + 1-9-hexadecenoyl-2-9,12,15-octadecatrienoyl-sn-glycerol-3-phosphate  (cytoplasm)
   Genes: 306525
   KEGG R02240
   Note: Based on homology.

603. Phosphatidate phosphatase(18:0/18:3(9Z,12Z,15Z)) (PAPA_STC_ALNA_c), EC 3.1.3.4
   H2O + 1-octadecanoyl-2-9,12,15-octadecatrienoyl-sn-glycerol-3-phosphate → Phosphate + 1,2-Diacyl-sn-glycerol(18:0/18:3(9Z,12Z,15Z))  (cytoplasm)
   Genes: (309510) or (302974) or (311170)
   KEGG R02239
   Note: Based on homology. Genes not characterized. Homology to Arabidopsis and human PAP2/Lipin

604. Diacylglycerol kinase(18:0/18:3(9Z,12Z,15Z)) (DAGK_STC_ALNA_c), EC 2.7.1.107
   ATP + 1,2-Diacyl-sn-glycerol(18:0/18:3(9Z,12Z,15Z)) → H+ + ADP + 1-octadecanoyl-2-9,12,15-octadecatrienoyl-sn-glycerol-3-phosphate  (cytoplasm)
   Genes: 306525
   KEGG R02240
   Note: Based on homology.

605. Phosphatidate phosphatase(18:2(9Z,12Z)/18:3(9Z,12Z,15Z)) (PAPA_LNA_ALNA_c), EC 3.1.3.4
   H2O + 1-9,12-octadecadienoyl-2-9,12,15-octadecatrienoyl-sn-glycerol-3-phosphate → Phosphate + 1,2-Diacyl-sn-glycerol(18:2(9Z,12Z)/18:3(9Z,12Z,15Z))  (cytoplasm)
   Genes: (309510) or (302974) or (311170)
   KEGG R02239
   Note: Based on homology. Genes not characterized. Homology to Arabidopsis and human PAP2/Lipin

606. Diacylglycerol kinase(18:2(9Z,12Z)/18:3(9Z,12Z,15Z)) (DAGK_LNA_ALNA_c), EC 2.7.1.107
   ATP + 1,2-Diacyl-sn-glycerol(18:2(9Z,12Z)/18:3(9Z,12Z,15Z)) → H+ + ADP + 1-9,12-octadecadienoyl-2-9,12,15-octadecatrienoyl-sn-glycerol-3-phosphate  (cytoplasm)
   Genes: 306525
   KEGG R02240
   Note: Based on homology.

607. Phosphatidate phosphatase(18:1(9Z)/18:3(9Z,12Z,15Z)) (PAPA_OLE_ALNA_c), EC 3.1.3.4
   H2O + 1-9-octadecenoyl-2-9,12,15-octadecatrienoyl-sn-glycerol-3-phosphate → Phosphate + 1,2-Diacyl-sn-glycerol(18:1(9Z)/18:3(9Z,12Z,15Z))  (cytoplasm)
   Genes: (309510) or (302974) or (311170)
   KEGG R02239
   Note: Based on homology. Genes not characterized. Homology to Arabidopsis and human PAP2/Lipin

608. Diacylglycerol kinase(18:1(9Z)/18:3(9Z,12Z,15Z)) (DAGK_OLE_ALNA_c), EC 2.7.1.107
   ATP + 1,2-Diacyl-sn-glycerol(18:1(9Z)/18:3(9Z,12Z,15Z)) → H+ + ADP + 1-9-octadecenoyl-2-9,12,15-octadecatrienoyl-sn-glycerol-3-phosphate  (cytoplasm)
   Genes: 306525
   KEGG R02240
   Note: Based on homology.

609. Phosphatidate phosphatase(20:5(5Z,8Z,11Z,14Z,17Z)/18:3(9Z,12Z,15Z)) (PAPA_EPA_ALNA_c), EC 3.1.3.4
   H2O + 1-5,8,11,14,17-eicosapentaenoyl-2-9,12,15-octadecatrienoyl-sn-glycerol-3-phosphate → Phosphate + 1,2-Diacyl-sn-glycerol(20:5(5Z,8Z,11Z,14Z,17Z)/18:3(9Z,12Z,15Z))  (cytoplasm)
   Genes: (309510) or (302974) or (311170)
   KEGG R02239
   Note: Based on homology. Genes not characterized. Homology to Arabidopsis and human PAP2/Lipin

610. Diacylglycerol kinase(20:5(5Z,8Z,11Z,14Z,17Z)/18:3(9Z,12Z,15Z)) (DAGK_EPA_ALNA_c), EC 2.7.1.107
   ATP + 1,2-Diacyl-sn-glycerol(20:5(5Z,8Z,11Z,14Z,17Z)/18:3(9Z,12Z,15Z)) → H+ + ADP + 1-5,8,11,14,17-eicosapentaenoyl-2-9,12,15-octadecatrienoyl-sn-glycerol-3-phosphate  (cytoplasm)
   Genes: 306525
   KEGG R02240
   Note: Based on homology.

611. Phosphatidate phosphatase(22:6(4Z,7Z,10Z,13Z,16Z,19Z)/18:3(9Z,12Z,15Z)) (PAPA_DHA_ALNA_c), EC 3.1.3.4
   H2O + 1-4,7,10,13,16,19-docosahexaenoyl-2-9,12,15-octadecatrienoyl-sn-glycerol-3-phosphate → Phosphate + 1,2-Diacyl-sn-glycerol(22:6(4Z,7Z,10Z,13Z,16Z,19Z)/18:3(9Z,12Z,15Z))  (cytoplasm)
   Genes: (309510) or (302974) or (311170)
   KEGG R02239
   Note: Based on homology. Genes not characterized. Homology to Arabidopsis and human PAP2/Lipin

612. Diacylglycerol kinase(22:6(4Z,7Z,10Z,13Z,16Z,19Z)/18:3(9Z,12Z,15Z)) (DAGK_DHA_ALNA_c), EC 2.7.1.107
   ATP + 1,2-Diacyl-sn-glycerol(22:6(4Z,7Z,10Z,13Z,16Z,19Z)/18:3(9Z,12Z,15Z)) → H+ + ADP + 1-4,7,10,13,16,19-docosahexaenoyl-2-9,12,15-octadecatrienoyl-sn-glycerol-3-phosphate  (cytoplasm)
   Genes: 306525
   KEGG R02240
   Note: Based on homology.

613. Phosphatidate phosphatase(14:0/20:4(5Z,8Z,11Z,14Z)) (PAPA_MYRS_ARA_c), EC 3.1.3.4
   H2O + 1-tetradecanoyl-2-5,8,11,14-eicosatetraenoyl-sn-glycerol-3-phosphate → Phosphate + 1,2-Diacyl-sn-glycerol(14:0/20:4(5Z,8Z,11Z,14Z))  (cytoplasm)
   Genes: (309510) or (302974) or (311170)
   KEGG R02239
   Note: Based on homology. Genes not characterized. Homology to Arabidopsis and human PAP2/Lipin

614. Diacylglycerol kinase(14:0/20:4(5Z,8Z,11Z,14Z)) (DAGK_MYRS_ARA_c), EC 2.7.1.107
   ATP + 1,2-Diacyl-sn-glycerol(14:0/20:4(5Z,8Z,11Z,14Z)) → H+ + ADP + 1-tetradecanoyl-2-5,8,11,14-eicosatetraenoyl-sn-glycerol-3-phosphate  (cytoplasm)
   Genes: 306525
   KEGG R02240
   Note: Based on homology.

615. Phosphatidate phosphatase(16:0/20:4(5Z,8Z,11Z,14Z)) (PAPA_PALM_ARA_c), EC 3.1.3.4
   H2O + 1-hexadecanoyl-2-5,8,11,14-eicosatetraenoyl-sn-glycerol-3-phosphate → Phosphate + 1,2-Diacyl-sn-glycerol(16:0/20:4(5Z,8Z,11Z,14Z))  (cytoplasm)
   Genes: (309510) or (302974) or (311170)
   KEGG R02239
   Note: Based on homology. Genes not characterized. Homology to Arabidopsis and human PAP2/Lipin

616. Diacylglycerol kinase(16:0/20:4(5Z,8Z,11Z,14Z)) (DAGK_PALM_ARA_c), EC 2.7.1.107
   ATP + 1,2-Diacyl-sn-glycerol(16:0/20:4(5Z,8Z,11Z,14Z)) → H+ + ADP + 1-hexadecanoyl-2-5,8,11,14-eicosatetraenoyl-sn-glycerol-3-phosphate  (cytoplasm)
   Genes: 306525
   KEGG R02240
   Note: Based on homology.

617. Phosphatidate phosphatase(16:1(9Z)/20:4(5Z,8Z,11Z,14Z)) (PAPA_HDE_ARA_c), EC 3.1.3.4
   H2O + 1-9-hexadecenoyl-2-5,8,11,14-eicosatetraenoyl-sn-glycerol-3-phosphate → Phosphate + 1,2-Diacyl-sn-glycerol(16:1(9Z)/20:4(5Z,8Z,11Z,14Z))  (cytoplasm)
   Genes: (309510) or (302974) or (311170)
   KEGG R02239
   Note: Based on homology. Genes not characterized. Homology to Arabidopsis and human PAP2/Lipin

618. Diacylglycerol kinase(16:1(9Z)/20:4(5Z,8Z,11Z,14Z)) (DAGK_HDE_ARA_c), EC 2.7.1.107
   ATP + 1,2-Diacyl-sn-glycerol(16:1(9Z)/20:4(5Z,8Z,11Z,14Z)) → H+ + ADP + 1-9-hexadecenoyl-2-5,8,11,14-eicosatetraenoyl-sn-glycerol-3-phosphate  (cytoplasm)
   Genes: 306525
   KEGG R02240
   Note: Based on homology.

619. Phosphatidate phosphatase(18:0/20:4(5Z,8Z,11Z,14Z)) (PAPA_STC_ARA_c), EC 3.1.3.4
   H2O + 1-octadecanoyl-2-5,8,11,14-eicosatetraenoyl-sn-glycerol-3-phosphate → Phosphate + 1,2-Diacyl-sn-glycerol(18:0/20:4(5Z,8Z,11Z,14Z))  (cytoplasm)
   Genes: (309510) or (302974) or (311170)
   KEGG R02239
   Note: Based on homology. Genes not characterized. Homology to Arabidopsis and human PAP2/Lipin

620. Diacylglycerol kinase(18:0/20:4(5Z,8Z,11Z,14Z)) (DAGK_STC_ARA_c), EC 2.7.1.107
   ATP + 1,2-Diacyl-sn-glycerol(18:0/20:4(5Z,8Z,11Z,14Z)) → H+ + ADP + 1-octadecanoyl-2-5,8,11,14-eicosatetraenoyl-sn-glycerol-3-phosphate  (cytoplasm)
   Genes: 306525
   KEGG R02240
   Note: Based on homology.

621. Phosphatidate phosphatase(18:2(9Z,12Z)/20:4(5Z,8Z,11Z,14Z)) (PAPA_LNA_ARA_c), EC 3.1.3.4
   H2O + 1-9,12-octadecadienoyl-2-5,8,11,14-eicosatetraenoyl-sn-glycerol-3-phosphate → Phosphate + 1,2-Diacyl-sn-glycerol(18:2(9Z,12Z)/20:4(5Z,8Z,11Z,14Z))  (cytoplasm)
   Genes: (309510) or (302974) or (311170)
   KEGG R02239
   Note: Based on homology. Genes not characterized. Homology to Arabidopsis and human PAP2/Lipin

622. Diacylglycerol kinase(18:2(9Z,12Z)/20:4(5Z,8Z,11Z,14Z)) (DAGK_LNA_ARA_c), EC 2.7.1.107
   ATP + 1,2-Diacyl-sn-glycerol(18:2(9Z,12Z)/20:4(5Z,8Z,11Z,14Z)) → H+ + ADP + 1-9,12-octadecadienoyl-2-5,8,11,14-eicosatetraenoyl-sn-glycerol-3-phosphate  (cytoplasm)
   Genes: 306525
   KEGG R02240
   Note: Based on homology.

623. Phosphatidate phosphatase(18:1(9Z)/20:4(5Z,8Z,11Z,14Z)) (PAPA_OLE_ARA_c), EC 3.1.3.4
   H2O + 1-9-octadecenoyl-2-5,8,11,14-eicosatetraenoyl-sn-glycerol-3-phosphate → Phosphate + 1,2-Diacyl-sn-glycerol(18:1(9Z)/20:4(5Z,8Z,11Z,14Z))  (cytoplasm)
   Genes: (309510) or (302974) or (311170)
   KEGG R02239
   Note: Based on homology. Genes not characterized. Homology to Arabidopsis and human PAP2/Lipin

624. Diacylglycerol kinase(18:1(9Z)/20:4(5Z,8Z,11Z,14Z)) (DAGK_OLE_ARA_c), EC 2.7.1.107
   ATP + 1,2-Diacyl-sn-glycerol(18:1(9Z)/20:4(5Z,8Z,11Z,14Z)) → H+ + ADP + 1-9-octadecenoyl-2-5,8,11,14-eicosatetraenoyl-sn-glycerol-3-phosphate  (cytoplasm)
   Genes: 306525
   KEGG R02240
   Note: Based on homology.

625. Phosphatidate phosphatase(20:5(5Z,8Z,11Z,14Z,17Z)/20:4(5Z,8Z,11Z,14Z)) (PAPA_EPA_ARA_c), EC 3.1.3.4
   H2O + 1-5,8,11,14,17-eicosapentaenoyl-2-5,8,11,14-eicosatetraenoyl-sn-glycerol-3-phosphate → Phosphate + 1,2-Diacyl-sn-glycerol(20:5(5Z,8Z,11Z,14Z,17Z)/20:4(5Z,8Z,11Z,14Z))  (cytoplasm)
   Genes: (309510) or (302974) or (311170)
   KEGG R02239
   Note: Based on homology. Genes not characterized. Homology to Arabidopsis and human PAP2/Lipin

626. Diacylglycerol kinase(20:5(5Z,8Z,11Z,14Z,17Z)/20:4(5Z,8Z,11Z,14Z)) (DAGK_EPA_ARA_c), EC 2.7.1.107
   ATP + 1,2-Diacyl-sn-glycerol(20:5(5Z,8Z,11Z,14Z,17Z)/20:4(5Z,8Z,11Z,14Z)) → H+ + ADP + 1-5,8,11,14,17-eicosapentaenoyl-2-5,8,11,14-eicosatetraenoyl-sn-glycerol-3-phosphate  (cytoplasm)
   Genes: 306525
   KEGG R02240
   Note: Based on homology.

627. Phosphatidate phosphatase(22:6(4Z,7Z,10Z,13Z,16Z,19Z)/20:4(5Z,8Z,11Z,14Z)) (PAPA_DHA_ARA_c), EC 3.1.3.4
   H2O + 1-4,7,10,13,16,19-docosahexaenoyl-2-5,8,11,14-eicosatetraenoyl-sn-glycerol-3-phosphate → Phosphate + 1,2-Diacyl-sn-glycerol(22:6(4Z,7Z,10Z,13Z,16Z,19Z)/20:4(5Z,8Z,11Z,14Z))  (cytoplasm)
   Genes: (309510) or (302974) or (311170)
   KEGG R02239
   Note: Based on homology. Genes not characterized. Homology to Arabidopsis and human PAP2/Lipin

628. Diacylglycerol kinase(22:6(4Z,7Z,10Z,13Z,16Z,19Z)/20:4(5Z,8Z,11Z,14Z)) (DAGK_DHA_ARA_c), EC 2.7.1.107
   ATP + 1,2-Diacyl-sn-glycerol(22:6(4Z,7Z,10Z,13Z,16Z,19Z)/20:4(5Z,8Z,11Z,14Z)) → H+ + ADP + 1-4,7,10,13,16,19-docosahexaenoyl-2-5,8,11,14-eicosatetraenoyl-sn-glycerol-3-phosphate  (cytoplasm)
   Genes: 306525
   KEGG R02240
   Note: Based on homology.